GCA_001077535.2 (dienerlab/2026_strain_course): 4-coumarate degradation (anaerobic)
Organism: an organism or community that the file does not name
8 reactions and 2 genes.

reaction | equation | compartment | EC | gene rule | PMID
4-Coumarate:CoA ligase (AMP-forming) | ATP + CoA + 4-Coumarate -> PPi + H+ + AMP + 4-Coumaroyl-CoA | cytosol | 6.2.1.12 | CP011968_1_2141 | -
Caffeate:CoA ligase (AMP-forming) | ATP + CoA + Caffeate -> PPi + H+ + AMP + Caffeoyl-CoA | cytosol | 6.2.1.12 | CP011968_1_2141 | -
Ferulate:CoA ligase (AMP-forming) | ATP + CoA + Ferulate -> PPi + H+ + AMP + Feruloyl-CoA | cytosol | 6.2.1.34 | CP011968_1_2141 | -
Sinapate:CoA ligase (AMP-forming) | ATP + CoA + Sinapate -> PPi + H+ + AMP + Sinapoyl-CoA | cytosol | 6.2.1.12 | CP011968_1_2141 | -
trans-Cinnamate:CoA ligase (AMP-forming) | ATP + CoA + (E)-Cinnamate -> PPi + H+ + AMP + Cinnamoyl-CoA | cytosol | 6.2.1.12 | CP011968_1_2141 | -
vanillin:NAD oxidoreductase | H2O + NAD + Vanillin -> 2 H+ + NADH + Vanillate | cytosol | 1.2.1.67 | CP011968_1_621 | -
4-coumarate:CoA ligase (AMP-forming) | ATP + CoA + 5-Hydroxyferulate -> PPi + AMP + 5-Hydroxyferuloyl-CoA | cytosol | 6.2.1.12 | CP011968_1_2141 | -
Vanillin: NAD oxidoreductase (34dhbald) | H2O + NAD + Protocatechualdehyde <-> H+ + NADH + Protocatechuate | cytosol | 1.2.1.67 | CP011968_1_621 | -

Genes: CP011968_1_2141, CP011968_1_621